Cardiolipin Biosynthesis CL(i-12:0/i-12:0/13:0/a-15:0) (SMP0375820)

Organism: Homo sapiens
Category: Metabolite Pathway / Metabolic

Summary:
Cardiolipin (CL) is an important component of the inner mitochondrial membrane where it constitutes about 20% of the total lipid composition. It is essential for the optimal function of numerous enzymes that are involved in mitochondrial energy metabolism (Wikipedia). Cardiolipin biosynthesis occurs mainly in the mitochondria, but there also exists an alternative synthesis route for CDP-diacylglycerol that takes place in the endoplasmic reticulum. This second route may supplement this pathway. All membrane-localized enzymes are coloured dark green in the image. First, dihydroxyacetone phosphate (or glycerone phosphate) from glycolysis is used by the cytosolic enzyme glycerol-3-phosphate dehydrogenase [NAD(+)] to synthesize sn-glycerol 3-phosphate. Second, the mitochondrial outer membrane enzyme glycerol-3-phosphate acyltransferase esterifies an acyl-group to the sn-1 position of sn-glycerol 3-phosphate to form 1-acyl-sn-glycerol 3-phosphate (lysophosphatidic acid or LPA). Third, the enzyme 1-acyl-sn-glycerol-3-phosphate acyltransferase converts LPA into phosphatidic acid (PA or 1,2-diacyl-sn-glycerol 3-phosphate) by esterifying an acyl-group to the sn-2 position of the glycerol backbone. PA is then transferred to the inner mitochondrial membrane to continue cardiolipin synthesis. Fourth, magnesium-dependent phosphatidate cytidylyltransferase catalyzes the conversion of PA into CDP-diacylglycerol. Fifth, CDP-diacylglycerol--glycerol-3-phosphate 3-phosphatidyltransferase synthesizes phosphatidylglycerophosphate (PGP). Sixth, phosphatidylglycerophosphatase and protein-tyrosine phosphatase dephosphorylates PGP to form phosphatidylglycerol (PG). Last, cardiolipin synthase catalyzes the synthesis of cardiolipin by transferring a phosphatidyl group from a second CDP-diacylglycerol to PG. It requires a divalent metal cation cofactor.

Reactions among these elements:
1. Dihydroxyacetone phosphate + NADH => Glycerol 3-phosphate + NAD; catalyst: Glycerol-3-phosphate dehydrogenase [NAD(+)], cytoplasmic (GPD1)
2. Isododecanoyl-CoA + Glycerol 3-phosphate => Coenzyme A + LysoPA(i-12:0/0:0); catalyst: Glycerol-3-phosphate acyltransferase (GPAM)
3. LysoPA(i-12:0/0:0) + Isododecanoyl-CoA => PA(i-12:0/i-12:0) + Coenzyme A; catalyst: 1-Acyl-sn-glycerol-3-phosphate acyltransferase epsilon (AGPAT5)
4. Cytidine triphosphate + PA(i-12:0/i-12:0) => Pyrophosphate + CDP-DG(i-12:0/i-12:0); catalyst: Phosphatidate cytidylyltransferase 2 (CDS2)
5. CDP-DG(i-12:0/i-12:0) + Glycerol 3-phosphate => PGP(i-12:0/i-12:0) + Cytidine monophosphate; catalyst: CDP-diacylglycerol--glycerol-3-phosphate 3-phosphatidyltransferase, mitochondrial (PGS1)

Proteins:
Glycerol-3-phosphate dehydrogenase [NAD(+)], cytoplasmic (GPD1, P21695); 1-Acyl-sn-glycerol-3-phosphate acyltransferase epsilon (AGPAT5, Q9NUQ2); Phosphatidate cytidylyltransferase 2 (CDS2, O95674); CDP-diacylglycerol--glycerol-3-phosphate 3-phosphatidyltransferase, mitochondrial (PGS1, Q32NB8); Phosphatidylglycerophosphatase and protein-tyrosine phosphatase 1 (PTPMT1, Q8WUK0); Cardiolipin synthase (CRLS1, Q9UJA2); Glycerol-3-phosphate acyltransferase

Genes in the diagram:
GPAM

Metabolites:
CDP-DG(i-12:0/i-12:0); Coenzyme A; Cytidine monophosphate; Cytidine triphosphate; Dihydroxyacetone phosphate; Glycerol 3-phosphate; Hydrogen Ion; Isododecanoyl-CoA; LysoPA(i-12:0/0:0); NAD; NADH; PA(i-12:0/i-12:0); PG(16:0/16:0); PGP(i-12:0/i-12:0); Phosphate; Pyrophosphate; Water

References:
PMID 16678169, PMID 21173190, PMID 22409430, PMID 18238778, PMID 16460752, PMID 24549054, PMID 7772607, PMID 14702039, PMID 17974005